One subsystem of Faecalibacterium prausnitzii A2-165 (SysBioChalmers/GEM2CB_model), a genome-scale metabolic model of Faecalibacterium prausnitzii: 1 reaction.

Boundary reactions, boundary, closed by default: Xanthine_C5H4N4O2.

Subsystem: xanthine/Exchange